One subsystem of Oxford Tomato Core Model (nadinetoepfer/mmon-gcm), a genome-scale metabolic model of an organism or community that the file does not name: 7 reactions.

- 0.65 ATP + 0.65 H+ + AMP + 0.35 aATP ⇌ aADP + ADP in the cytoplasm. ADENYL-KIN-RXN:Adenylate kinase (EC 2.7.4.3), no gene assigned.
- 0.1 aATP + AMP + 0.3 H+ + 0.9 ATP ⇌ 1.6 ADP + 0.4 aADP in the plastid. ADENYL-KIN-RXN:Adenylate kinase (EC 2.7.4.3), no gene assigned.
- 0.2 aADP + Reduced thioredoxin + 0.8 ADP + 0.01 H+ → 0.79 dADP + 0.21 dADP + Oxidized thioredoxin + H2O in the plastid. ADPREDUCT-RXN:NIL (EC 1.17.4.1), no gene assigned.
- 0.79 dADP + 0.1 aATP + 0.21 dADP + 0.9 ATP + 0.1 H+ → 0.21 dATP + 0.79 dATP + 0.2 aADP + 0.8 ADP in the plastid. DADPKIN-RXN:NIL (EC 2.7.4.6), no gene assigned.
- 0.3 H+ + 0.1 aATP + AMP + 0.9 ATP ⇌ 1.6 ADP + 0.4 aADP in the mitochondrion. ADENYL-KIN-RXN:Adenylate kinase (EC 2.7.4.3), no gene assigned.
- L-ASPARTATE + 0.1 aGTP + IMP + 0.9 GTP → 1.3 H+ + 0.2 GDP + 0.8 aGDP + Pi + Adenylosuccinate in the plastid. ADENYLOSUCCINATE-SYNTHASE-RXN:adenylosuccinate synthetase (EC 6.3.4.4), no gene assigned.
- Adenylosuccinate → AMP + Fumarate in the plastid. AMPSYN-RXN:Adenylosuccinate lyase (EC 4.3.2.2), no gene assigned.

Subsystem: adenosine nucleotides less_thanigreater_thande novoless_than/igreater_than biosynthesis